output_orthofinder_from_ec042 (PaulineGHG/aucomana): colanic acid (Escherichia coli K12) biosynthesis
Organism: an organism or community that the file does not name
5 reactions and 5 genes.

- UDP-α-D-glucose + di-trans,octa-cis-undecaprenyl phosphate => UMP + α-D-Glc-PP-Und in the cytosol. putative colanic biosynthesis UDP-glucose lipid carrier transferase, encoded by ECIAI1_2122.
- α-D-Glc-PP-Und + GDP-β-L-fucose => α-L-Fuc-(1->3)-α-D-Glc-PP-Und + GDP + H+ in the cytosol. putative colanic acid biosynthesis glycosyl transferase, encoded by ECIAI1_2125.
- acetyl-CoA + α-L-Fuc-(1->3)-α-D-Glc-PP-Und => CoA + 2/3-O-Ac-α-L-Fuc-(1→3)-α-D-Glc-PP-Und in the cytosol. putative colanic acid biosynthesis acetyltransferase, encoded by ECIAI1_2129.
- GDP-β-L-fucose + 2/3-O-Ac-α-L-Fuc-(1→3)-α-D-Glc-PP-Und => α-L-Fuc-(1→4)-2/3-O-Ac-α-L-Fuc-(1→3)-α-D-Glc-PP-Und + GDP + H+ in the cytosol. putative colanic acid biosynthesis glycosyl transferase, encoded by ECIAI1_2130.
- 4,6-pyr-α-D-Gal-(1→4)-β-D-GlcA-(1→3)-2-O-Ac-α-D-Gal-(1→3)-α-L-Fuc-(1→4)-3-O-Ac-α-L-Fuc-(1→3)-α-D-Glc-PP-Und [cytosol] + H+ [extracellular] => 4,6-pyr-α-D-Gal-(1→4)-β-D-GlcA-(1→3)-2-O-Ac-α-D-Gal-(1→3)-α-L-Fuc-(1→4)-3-O-Ac-α-L-Fuc-(1→3)-α-D-Glc-PP-Und [extracellular] + H+ [cytosol]. putative flippase (Putative export protein), encoded by ECIAI1_2121.

Genes: ECIAI1_2122, ECIAI1_2121, ECIAI1_2125, ECIAI1_2129, ECIAI1_2130